Nitrotoluene degradation in Bacillus amyloliquefaciens subsp. plantarum YAU B9601-Y2
Subsystem of Path2Models BMID000000142655, a genome-scale metabolic model of Bacillus amyloliquefaciens subsp. plantarum YAU B9601-Y2. It holds 1 reaction and 1 gene.
The model assigns no subsystems; reactions are grouped by the KEGG pathway of their KEGG reaction, so a group may be only a fragment of its pathway. Arrows are two-way because the pipeline did not curate directions.

reaction | equation | compartment | EC | gene rule | PMID
R08034 | 2,4-Diamino-6-nitrotoluene <=> 2,4-Diamino-6-hydroxylaminotoluene | intracellular | 1.12.7.2, 1.12.99.6, 1.2.7.1, 1.2.7.4, 1.2.99.2, 2.1.1.245 | BANAU_3884 | -